AGORA2 Paenibacillus sp HGH0039: Valine, leucine, and isoleucine metabolism
Organism: Paenibacillus sp HGH0039
35 reactions and 26 genes.
Reactions are grouped by the subsystem they have in other AGORA2 strains.

reaction | equation | compartment | EC | gene rule | PMID
23DHMPO: (R)-2,3-Dihydroxy-3-methylpentanoate:NADP+ oxidoreductase | (R)-2,3-Dihydroxy-3-methylpentanoate + NADP+ <=> (R)-3-Hydroxy-3-methyl-2-oxopentanoate + H+ + NADPH | cytoplasm | 1.1.1.86 | HMPREF1207_RS16825 | -
2AHBUTI: (S)-2-Aceto-2-hydroxybutanoate isomerase | (S)-2-Aceto-2-hydroxybutanoate <=> (R)-3-Hydroxy-3-methyl-2-oxopentanoate | cytoplasm | 1.1.1.86, 5.4.99.3 | HMPREF1207_RS16825 | -
2MEBCOADH: (S)-2-methylbutanoyl-CoA:enzyme N6-(dihydrolipoyl)lysine S-(2-methylbutanoyl)transferase | 2-methylbutanoyl-CoA(4-) + dihydrolipoamide <=> S-(2-Methylbutanoyl)-dihydrolipoamide + CoA | cytoplasm | 2.3.1.168 | HMPREF1207_RS26545 or HMPREF1207_RS22015 | -
3MEBCOADH: 3-methylbutanoyl-CoA:enzyme N6-(dihydrolipoyl)lysine | dihydrolipoamide + Isovaleryl-CoA <=> S-(2-Methylbutanoyl)-dihydrolipoamide + CoA | cytoplasm | 2.3.1.168 | HMPREF1207_RS22015 or HMPREF1207_RS26545 | -
LPAMMBT2 | 2-Methyl-1-hydroxybutyl-TPP + lipoamide <=> S-(2-Methylbutanoyl)-dihydrolipoamide + Thiamine diphosphate | cytoplasm | 1.2.4.4 | HMPREF1207_RS22010 and HMPREF1207_RS22005 | -
3MOBDC2: Branched-chain alpha-keto acid dehydrogenase, E1 component, beta subunit (EC 1.2.4.4) | 3-methyl-2-oxobutanoate + H+ + Thiamine diphosphate => 2-Methyl-1-hydroxypropyl-TPP + CO2 | cytoplasm | 1.2.4.4 | HMPREF1207_RS22005 and HMPREF1207_RS22010 | -
LPAMMPT | 2-Methyl-1-hydroxypropyl-TPP + lipoamide <=> S-(2-Methylpropanoyl)-dihydrolipoamide + Thiamine diphosphate | cytoplasm | 1.2.4.4 | HMPREF1207_RS22010 and HMPREF1207_RS22005 | -
DHLCOALT: 2-methylpropanoyl-coa[c]:enzyme N6-(dihydrolipoyl)lysine | dihydrolipoamide + isobutyryl-CoA(4-) <=> S-(2-Methylpropanoyl)-dihydrolipoamide + CoA | cytoplasm | 2.3.1.168 | HMPREF1207_RS22015 or HMPREF1207_RS26545 | -
3MOPDC2: 3 methyl 2 oxopentanoate decarboxylase | 3-methyl-2-oxopentanoate + H+ + Thiamine diphosphate => 2-Methyl-1-hydroxybutyl-TPP + CO2 | cytoplasm | 1.2.4.4 | HMPREF1207_RS22005 and HMPREF1207_RS22010 | -
4MOPDC2: 4-methyl-2-oxopentanoate decarboxylase | 4-methyl-2-oxopentanoate + H+ + Thiamine diphosphate => 3-Methyl-1-hydroxybutyl-TPP + CO2 | cytoplasm | 1.2.4.4 | HMPREF1207_RS22005 and HMPREF1207_RS22010 | -
LPAMMBT | 3-Methyl-1-hydroxybutyl-TPP + lipoamide <=> S-(3-Methylbutanoyl)-dihydrolipoamide + Thiamine diphosphate | cytoplasm | 1.2.4.4 | HMPREF1207_RS22005 and HMPREF1207_RS22010 | -
ACHBPL: (S)-2-Aceto-2-hydroxybutanoate pyruvate-lyase (carboxylating) | 2-Oxobutanoate + Hydroxy ethyl Thiamin diphosphate <=> (S)-2-Aceto-2-hydroxybutanoate + Thiamine diphosphate | cytoplasm | 2.2.1.6 | (HMPREF1207_RS26585 or HMPREF1207_RS16815) and HMPREF1207_RS16820 | -
ACLS_a: pyruvatethiamin diphosphate acetaldehydetransferase | H+ + Pyruvate + Thiamine diphosphate => CO2 + Hydroxy ethyl Thiamin diphosphate | cytoplasm | 2.2.1.6 | (HMPREF1207_RS16820 and (HMPREF1207_RS26585 or HMPREF1207_RS16815)) or (HMPREF1207_RS05915 and HMPREF1207_RS05910) | -
ACLS_b: 2-Acetolactate pyruvate-lyase (carboxylating) | (S)-2-Acetolactate + Thiamine diphosphate <=> Hydroxy ethyl Thiamin diphosphate + Pyruvate | cytoplasm | 2.2.1.6 | HMPREF1207_RS16820 and (HMPREF1207_RS16815 or HMPREF1207_RS26585) | -
LPAMS: Lipoamide synthase | S-Acetyldihydrolipoamide + Thiamine diphosphate => Hydroxy ethyl Thiamin diphosphate + lipoamide | cytoplasm | 1.2.4.1 | HMPREF1207_RS05910 and HMPREF1207_RS05915 | -
ACOAD20: (S)-2-methylbutanoyl-CoA:oxygen 2,3-oxidoreductase | 2 2-methylbutanoyl-CoA(4-) + O2 => 2 2-methylcrotonoyl-CoA(4-) + 2 H2O | cytoplasm | 1.3.8.1 | HMPREF1207_RS03060 or HMPREF1207_RS21420 | -
ACOADH2: acyl-CoA dehydrogenase (Isobutiryl-CoA) | 2 isobutyryl-CoA(4-) + O2 => 2 2-Methylprop-2-enoyl-CoA + 2 H2O | cytoplasm | 1.3.8.1 | HMPREF1207_RS21420 or HMPREF1207_RS03060 | -
DHAD1: dihydroxy-acid dehydratase (2,3-dihydroxy-3-methylbutanoate) | (R)-2,3-Dihydroxy-3-methylbutanoate => 3-methyl-2-oxobutanoate + H2O | cytoplasm | 4.2.1.9 | HMPREF1207_RS26755 | -
3MOBS: 3-methyl-2-oxobutanoate synthase | 3-Carboxy-3-hydroxy-4-methylpentanoate + CoA + H+ <=> 3-methyl-2-oxobutanoate + Acetyl-CoA + H2O | cytoplasm | 2.3.3.13, 4.1.3.12 | HMPREF1207_RS15880 or HMPREF1207_RS16830 | -
VALTA: Valine Transaminase | 2-Oxoglutarate + L-valine <=> 3-methyl-2-oxobutanoate + L-glutamate | cytoplasm | 2.6.1.42, 2.6.1.6 | HMPREF1207_RS06220 | -
ILETA: Isoleucine Transaminase | 2-Oxoglutarate + L-isoleucine <=> 3-methyl-2-oxopentanoate + L-glutamate | cytoplasm | 2.6.1.42 | HMPREF1207_RS06220 | -
LEUTA: Leucine Transaminase | 2-Oxoglutarate + L-leucine <=> 4-methyl-2-oxopentanoate + L-glutamate | cytoplasm | 2.6.1.42, 2.6.1.6, 2.6.1.67 | HMPREF1207_RS06220 | -
OIVD1r: 2-oxoisovalerate dehydrogenase (acylating; 4-methyl-2-oxopentaoate) | 4-methyl-2-oxopentanoate + CoA + NAD+ <=> CO2 + Isovaleryl-CoA + NADH | cytoplasm | 1.2.1.25 | - | -
DHAD2: Dihydroxy-acid dehydratase (2,3-dihydroxy-3-methylpentanoate) | (R)-2,3-Dihydroxy-3-methylpentanoate => 3-methyl-2-oxopentanoate + H2O | cytoplasm | 4.2.1.9 | HMPREF1207_RS26755 | -
HIBD: 3 hydroxyisobutyrate dehydrogenase | 3-hydroxy-2-methylpropanoate + NAD+ => 2-methyl-3-oxopropanoate + H+ + NADH | cytoplasm | 1.1.1.31 | HMPREF1207_RS03070 or HMPREF1207_RS22660 | -
MMSAD1: methylmalonate-semialdehyde dehydrogenase | 2-methyl-3-oxopropanoate + CoA + NAD+ => CO2 + NADH + Propanoyl-CoA | cytoplasm | 1.2.1.27 | HMPREF1207_RS18750 | -
IPMDr: 3-isopropylmalate dehydrogenase (EC 1.1.1.85) | 3-Carboxy-2-hydroxy-4-methylpentanoate + NAD+ <=> 3-Carboxy-4-methyl-2-oxopentanoate + H+ + NADH | cytoplasm | 1.1.1.85 | HMPREF1207_RS16840 | -
IPPMIa: 3-isopropylmalate dehydratase | 3-Carboxy-2-hydroxy-4-methylpentanoate <=> 2-Isopropylmaleate + H2O | cytoplasm | 4.2.1.33 | HMPREF1207_RS22830 or HMPREF1207_RS22825 or (HMPREF1207_RS22830 and HMPREF1207_RS22825) | -
IPPMIb: 2-isopropylmalate hydratase | 2-Isopropylmaleate + H2O <=> 3-Carboxy-3-hydroxy-4-methylpentanoate | cytoplasm | 4.2.1.33 | HMPREF1207_RS22830 or HMPREF1207_RS22825 or (HMPREF1207_RS22825 and HMPREF1207_RS22830) | -
KARA1: ketol-acid reductoisomerase (2,3-dihydroxy-3-methylbutanoate) | (R)-2,3-Dihydroxy-3-methylbutanoate + NADP+ <=> (S)-2-Acetolactate + H+ + NADPH | cytoplasm | 1.1.1.86 | HMPREF1207_RS16825 | -
ALACI: (S)-2-Acetolactate isomerase | (S)-2-Acetolactate <=> 2-Oxo-3-hydroxyisovalerate | cytoplasm | 5.4.99.3, 1.1.1.86 | HMPREF1207_RS16825 | -
KARA3: ketol-acid reductoisomerase (2,3-dihydroxy-3-methylbutanoate) | (R)-2,3-Dihydroxy-3-methylbutanoate + NADP+ <=> 2-Oxo-3-hydroxyisovalerate + H+ + NADPH | cytoplasm | 1.1.1.86 | HMPREF1207_RS16825 | -
MACCOAT: 2-Methylacetyl-CoA thiolase | 2-methylacetoacetyl-CoA(4-) + CoA => Acetyl-CoA + Propanoyl-CoA | cytoplasm | 2.3.1.16 | HMPREF1207_RS08870 or HMPREF1207_RS03065 | -
MMSAD3: methylmalonate-semialdehyde dehydrogenase (malonic semialdehyde) | CoA + 3-oxopropanoate + NAD+ => Acetyl-CoA + CO2 + NADH | cytoplasm | 1.2.1.27 | HMPREF1207_RS18750 | -
OCOAT1: 3-oxoacid CoA-transferase (Succinyl-CoA: acetoacetate) | Acetoacetate + Succinyl-CoA => Acetoacetyl-CoA + Succinate | cytoplasm | 2.8.3.5 | HMPREF1207_RS08875 or HMPREF1207_RS08880 | -

Genes: HMPREF1207_RS16825, HMPREF1207_RS26545, HMPREF1207_RS22015, HMPREF1207_RS22005, HMPREF1207_RS22010, HMPREF1207_RS15880, HMPREF1207_RS16830, HMPREF1207_RS26585, HMPREF1207_RS16815, HMPREF1207_RS16820, HMPREF1207_RS05915, HMPREF1207_RS05910, HMPREF1207_RS03060, HMPREF1207_RS21420, HMPREF1207_RS26755, HMPREF1207_RS03070, HMPREF1207_RS22660, HMPREF1207_RS06220, HMPREF1207_RS16840, HMPREF1207_RS22830, HMPREF1207_RS22825, HMPREF1207_RS08870, HMPREF1207_RS03065, HMPREF1207_RS18750, HMPREF1207_RS08875, HMPREF1207_RS08880